L_lactis_NZ9000 (DriesClose/Validation-PaRMMoSaHN): guanine and guanosine salvage II
Organism: an organism or community that the file does not name
7 reactions and 4 genes.

reaction | equation | compartment | EC | gene rule | PMID
AMP:diphosphate phospho-D-ribosyltransferase | PRPP + Adenine -> PPi + H+ + AMP | cytosol | 2.4.2.7 | KDHFCO_00090 or KDHFCO_03220 or KDHFCO_05205 | -
IMP:diphosphate phospho-D-ribosyltransferase | PRPP + HYXN -> PPi + H+ + IMP | cytosol | 2.4.2.8 | KDHFCO_00090 or KDHFCO_05205 | -
GMP:diphosphate 5-phospho-alpha-D-ribosyltransferase | PRPP + Guanine -> PPi + H+ + GMP | cytosol | 2.4.2.7 | KDHFCO_00090 or KDHFCO_03220 or KDHFCO_05205 or KDHFCO_07060 | -
XMP:pyrophosphate phosphoribosyltransferase | PRPP + XAN -> PPi + H+ + XMP | cytosol | 2.4.2.22 | KDHFCO_00090 or KDHFCO_05205 or KDHFCO_07060 | -
6-thioinosine 5'-monophosphate:diphosphate phospho-D-ribosyltransferase | PRPP + Mercaptopurine <-> PPi + 6-Thioinosine 5'-monophosphate | cytosol | 2.4.2.8 | KDHFCO_00090 or KDHFCO_05205 | -
6-methylthiopurine 5'-monophosphate ribonucleotide:diphosphate phospho-D-ribosyltransferase | PRPP + 6-Methylmercaptopurine -> PPi + 6-Methylthioinosine-5'-monophosphate | cytosol | 2.4.2.8 | KDHFCO_00090 or KDHFCO_05205 | -
6-thioguanosine monophosphate:diphosphate phospho-D-ribosyltransferase | PRPP + Thioguanine <-> PPi + 6-Thioguanosine monophosphate | cytosol | 2.4.2.8 | KDHFCO_00090 or KDHFCO_05205 | -